Threonine and Lysine Metabolism in an organism or community that the file does not name
Subsystem of YT_bin_6_pep (JianfengLiu1/Biohydrogen_GEMs_iMeta), a genome-scale metabolic model of an organism or community that the file does not name. It holds 8 reactions and 7 genes.
The model file names no subsystems; reactions are grouped by the subsystem or pathway that their identifiers have in BiGG, VMH, KEGG or MetaCyc, so a group may be only a fragment of its pathway.

reaction | equation | compartment | EC | gene rule | PMID
Aspartate kinase | L-Aspartate + ATP ⇌ 4-Phospho-L-aspartate + ADP | cytosol | 2.7.2.4 | YT_bin_6_GM001207 | -
Aspartate-semialdehyde dehydrogenase | L-Aspartate 4-semialdehyde + NADP+ + Phosphate ⇌ 4-Phospho-L-aspartate + H+ + NADPH | cytosol | 1.2.1.11 | YT_bin_6_GM001132 | -
Diaminopimelate epimerase | LL-2,6-Diaminoheptanedioate ⇌ Meso-2,6-Diaminoheptanedioate | cytosol | 5.1.1.7 | - | -
Diaminopimelate decarboxylase | Meso-2,6-Diaminoheptanedioate + H+ → CO2 + L-Lysine | cytosol | 4.1.1.20 | YT_bin_6_GM000996 | -
Homoserine dehydrogenase (NADPH) | L-Homoserine + NADP+ ⇌ L-Aspartate 4-semialdehyde + H+ + NADPH | cytosol | 1.1.1.3 | YT_bin_6_GM000262 | -
Dihydrodipicolinate synthase | L-Aspartate 4-semialdehyde + Pyruvate → 2,3-Dihydrodipicolinate + 2 H2O + H+ | cytosol | - | YT_bin_6_GM000823 | -
Dihydrodipicolinate reductase (NADPH) | 2,3-Dihydrodipicolinate + H+ + NADPH → NADP+ + 2,3,4,5-Tetrahydrodipicolinate | cytosol | 1.3.1.26 | YT_bin_6_GM000822 | -
Threonine synthase | H2O + O-Phospho-L-homoserine → Phosphate + L-Threonine | cytosol | 4.2.3.1 | YT_bin_6_GM001309 | -

Genes: YT_bin_6_GM001132, YT_bin_6_GM001207, YT_bin_6_GM000996, YT_bin_6_GM000822, YT_bin_6_GM000823, YT_bin_6_GM000262, YT_bin_6_GM001309